One subsystem of Generated from BioCyc Pathway/Genome Database (SystemsBioinformatics/pub-data), a genome-scale metabolic model of an organism or community that the file does not name: 4 reactions and 1 gene.

- NADH + H2O -> (R)-NADHX in the CCO-CYTOSOL. RXN-12754, no gene assigned. BIOCYC: RXN-12754
- (R)-NADHX -> (S)-NADHX in the CCO-CYTOSOL. (6R)-6beta-hydroxy-1,4,5,6-tetrahydronicotinamide-adenine-dinucleotide 6-epimerase (EC 5.1.99.6), encoded by BP2686. BIOCYC: RXN-12752
- (S)-NADHX + ATP -> ADP + phosphate + NADH + H+ in the CCO-CYTOSOL. 4.2.1.93-RXN, no gene assigned. BIOCYC: 4.2.1.93-RXN
- NADH + H2O -> (S)-NADHX in the CCO-CYTOSOL. RXN-12753, no gene assigned. BIOCYC: RXN-12753

Subsystem: NADH repair